proline degradation in Arabidopsis thaliana
Subsystem of Arnold2014_fum2_Cntl_Loopless_100140 (HAHerrmann/FluxSamplingCol0Fum2), a genome-scale metabolic model of Arabidopsis thaliana. It holds 5 reactions and 3 genes.

1. Pro dehydrogenase, EC 1.5.99.8
   Proline + NAD+ → 2 H+, proton + NADH + 1-Pyrroline-5-carboxylate  (mitochondrion)
   Genes: ERD5 [AT3G30775] or AT5G38710

2. P5C dehydrogenase, EC 1.5.1.12
   2 H2O, water + NAD+ + 1-Pyrroline-5-carboxylate → Glutamate + NADH + H+, proton  (mitochondrion)
   Genes: ALDH12A1 [AT5G62530]

3. P5C dehydrogenase, EC 1.5.1.12
   1-Pyrroline-5-carboxylate + 2 H2O, water + NADP+ → Glutamate + NADPH + H+, proton  (mitochondrion)
   Genes: ALDH12A1 [AT5G62530] Closed in the default model.

4. Pro dehydrogenase, EC 1.5.99.8
   NADP+ + Proline → NADPH + 1-Pyrroline-5-carboxylate + 2 H+, proton  (mitochondrion)
   Genes: ERD5 [AT3G30775] or AT5G38710

5. P5C dehydrogenase, EC 1.5.1.12
   1-Pyrroline-5-carboxylate + 2 H2O, water + NAD+ → Glutamate + NADH + H+, proton  (chloroplast)
   Genes: ALDH12A1 [AT5G62530] Closed in the default model.

Genes: ERD5, AT5G38710, ALDH12A1